Nitrogen cycle - Providencia heimbachae
KEGG pathway phei01310
Organism: Providencia heimbachae (Prokaryotes > Bacteria > Enterobacteria > Providencia)
Projected from a reference pathway through KEGG orthologs, so not all of it need apply to this organism.
Class: Pathway map

Dissimilatory nitrate reduction, nitrate => ammonia (module M00530, partly present):
1) Nitrate => Nitrite. Nitrite + Acceptor + H2O <=> Nitrate + Reduced acceptor (R00798, EC 1.7.99.-). Catalysed by nitrate reductase / nitrite oxidoreductase, alpha subunit: narG (NCTC12003_03529); nitrate reductase / nitrite oxidoreductase, beta subunit: narH (NCTC12003_03528); nitrate reductase gamma subunit: narI (NCTC12003_03526); nitrate reductase (cytochrome): napA (NCTC12003_01163); nitrate reductase (cytochrome), electron transfer subunit: napB (NCTC12003_01166). Alternatively: Nitrate + Hydroquinone <=> Nitrite + Quinone + H2O (R09497, EC 1.7.5.1). Catalysed by nitrate reductase / nitrite oxidoreductase, alpha subunit: narG; nitrate reductase / nitrite oxidoreductase, beta subunit: narH; nitrate reductase gamma subunit: narI. Alternatively: 2 Ferrocytochrome + Nitrate <=> 2 Ferricytochrome + Nitrite + H2O (R03071, EC 1.9.6.1). Catalysed by nitrate reductase (cytochrome): napA.
2) Nitrite => Ammonia. Ammonia + 2 H2O + 6 Ferricytochrome c <=> Nitrite + 6 Ferrocytochrome c + 6 H+ (R05712, EC 1.7.2.2). Catalysed by nitrite reductase (cytochrome c-552): nrfA (NCTC12003_01160).
